One subsystem of AGORA2 Escherichia coli TW10722, a genome-scale metabolic model of Escherichia coli TW10722, version 2.01: 12 reactions and 9 genes.

1. ATP phosphoribosyltransferase, EC 2.4.2.17
   ATP + 5-Phospho-alpha-D-ribose 1-diphosphate => Diphosphate + 1-(5-Phosphoribosyl)-ATP  (cytosol)
   Genes: 913090.3.2526_1.peg

2. phosphoribosyl-ATP pyrophosphatase, EC 3.6.1.31
   H2O + 1-(5-Phosphoribosyl)-ATP => H+ + Diphosphate + 1-(5-Phosphoribosyl)-AMP  (cytosol)
   Genes: 913090.3.2533_5_4.peg

3. phosphoribosyl-AMP cyclohydrolase, EC 3.5.4.19
   H2O + 1-(5-Phosphoribosyl)-AMP => 1-(5-Phosphoribosyl)-5-[(5-phosphoribosylamino)methylideneamino]imidazole-4-carboxamide  (cytosol)
   Genes: 913090.3.2533_5_4.peg

4. 1-(5-phosphoribosyl)-5-[(5-phosphoribosylamino)methylideneamino)imidazole-4-carboxamide isomerase, EC 5.3.1.16
   1-(5-Phosphoribosyl)-5-[(5-phosphoribosylamino)methylideneamino]imidazole-4-carboxamide <=> 5-[(5-phospho-1-deoxyribulos-1-ylamino)methylideneamino]-1-(5-phosphoribosyl)imidazole-4-carboxamide  (cytosol)
   Genes: 913090.3.2531_6.peg

5. Imidazole-glycerol-3-phosphate synthase, EC 2.4.2.-
   L-glutamine + 5-[(5-phospho-1-deoxyribulos-1-ylamino)methylideneamino]-1-(5-phosphoribosyl)imidazole-4-carboxamide => 5-Amino-1-(5-Phospho-D-ribosyl)imidazole-4-carboxamide + D-erythro-1-(Imidazol-4-yl)glycerol 3-phosphate + L-glutamate + H+  (cytosol)
   Genes: 913090.3.2530_7.peg

6. imidazoleglycerol-phosphate dehydratase, EC 4.2.1.19
   D-erythro-1-(Imidazol-4-yl)glycerol 3-phosphate => H2O + 3-(Imidazol-4-yl)-2-oxopropyl phosphate  (cytosol)
   Genes: 913090.3.2529_11_8.peg

7. Histidinol-phosphate aminotransferase (EC 2.6.1.9)
   2-Oxoglutarate + L-Histidinol phosphate <=> L-glutamate + 3-(Imidazol-4-yl)-2-oxopropyl phosphate  (cytosol)
   Genes: 913090.3.2528_9.peg

8. histidinol-phosphatase, EC 3.1.3.15
   H2O + L-Histidinol phosphate => L-Histidinol + phosphate  (cytosol)
   Genes: 913090.3.2529_11_8.peg

9. histidinol dehydrogenase, EC 1.1.1.23
   H2O + L-Histidinol + 2 NAD+ => 3 H+ + L-histidine + 2 NADH  (cytosol)
   Genes: 913090.3.2527_15.peg

10. L-histidinol:NAD+ oxidoreductase
   L-Histidinol + NAD+ <=> H+ + L-Histidinal + NADH  (cytosol)
   Genes: TW10722_RS0112500

11. L-histidinal:NAD+ oxidoreductase
   H2O + L-Histidinal + NAD+ => 2 H+ + L-histidine + NADH  (cytosol)
   Genes: TW10722_RS0112500

12. iad[c] amidohydrolase, EC 3.5.1.4
   H2O + Indole-3-acetamide => indole-3-acetate + Ammonium  (cytosol)
   Genes: TW10722_RS0105015

Genes: 913090.3.2526_1.peg, 913090.3.2527_15.peg, TW10722_RS0112500, 913090.3.2529_11_8.peg, 913090.3.2528_9.peg, 913090.3.2530_7.peg, TW10722_RS0105015, 913090.3.2533_5_4.peg, 913090.3.2531_6.peg

Subsystem: Histidine metabolism